Cardiolipin Biosynthesis CL(14:1(11Z)/14:1(11Z)/18:0/18:1(11Z)) (SMP0008586, PW009444)

Organism: Saccharomyces cerevisiae
Category: Metabolite Pathway / Metabolic

Reactions
1. Hydrogen Ion + Glycerone phosphate + NADPH => NADP + Glycerol 3-phosphate
2. (2E)-Hexadecenoyl-CoA + Glycerol 3-phosphate => Coenzyme A + 1-palmitoylglycerol 3-phosphate; catalysed by Glycerol-3-phosphate O-acyltransferase (GPT2, SCT1)
3. Palmityl-CoA + 1-palmitoylglycerol 3-phosphate => Coenzyme A + PA(14:1(11Z)/14:1(11Z)); catalysed by oleoyl-CoA: lysophosphatidate acyltransferase (LOA1, ALE1, TGL4, SLC1, TGL5)
4. Transport: PA(14:1(11Z)/14:1(11Z)) [Mitochondrial Outer Membrane] => PA(14:1(11Z)/14:1(11Z)) [Inner Membrane]; transporter: Ups1/Mdm35p heterodimer (UPS1, MDM35)
5. Transport: PA(14:1(11Z)/14:1(11Z)) [Endoplasmic Reticulum] => PA(14:1(11Z)/14:1(11Z)) [Mitochondrial Outer Membrane]; transporter: ERMES COMPLEX (MMM1, MDM12, MDM10, MDM34)
6. Cytidine triphosphate + PA(14:1(11Z)/14:1(11Z)) + Hydrogen Ion => Pyrophosphate + CDP-DG(14:1(11Z)/14:1(11Z)); catalysed by Phosphatidate cytidylyltransferase (CDS1, TAM41); EC 2.7.7.41
7. CDP-DG(14:1(11Z)/14:1(11Z)) + Glycerol 3-phosphate => Cytidine monophosphate + PGP(16:0/16:0) + Hydrogen Ion; catalysed by CDP-diacylglycerol--glycerol-3-phosphate 3-phosphatidyltransferase (PGS1); EC 2.7.8.5
8. Water + PGP(16:0/16:0) => PG(16:0/16:0) + Phosphate; catalysed by Phosphatidylglycerophosphatase GEP4, mitochondrial (GEP4); EC 3.1.3.27
9. PG(16:0/16:0) + CDP-DG(18:0/18:1(11Z)) => Cytidine monophosphate + CL(14:1(11Z)/14:1(11Z)/18:0/18:1(11Z)) + Hydrogen Ion; catalysed by Cardiolipin synthase (CMP-forming) (CRD1); EC 2.7.8.41
10. CL(14:1(11Z)/14:1(11Z)/18:0/18:1(11Z)) => CL(14:1(11Z)/14:1(11Z)/18:0/18:1(11Z)) (the change is not specified)
11. CL(14:1(11Z)/14:1(11Z)/18:0/18:1(11Z)) => 1-MLCL(0:0/16:0/16:0/16:0); catalysed by lipase Cldp1 (CENPK1137D_3078)
12. 1-MLCL(0:0/16:0/16:0/16:0) => 2-MLCL(16:0/16:0/16:0/0:0)
13. 2-MLCL(16:0/16:0/16:0/0:0) => 2-MLCL(16:0/16:0/16:0/0:0) (the change is not specified)
14. 2-MLCL(16:0/16:0/16:0/0:0) => CL(14:1(11Z)/14:1(11Z)/18:0/18:1(11Z)); catalysed by transacylase Taz1p (CENPK1137D_1833)

Proteins
Glycerol-3-phosphate O-acyltransferase 2 (GPT2, P36148); Glycerol-3-phosphate O-acyltransferase 1 (SCT1, P32784); acyl-CoA:lyso-phospholipid acyltransferase (ALE1, Q08548); Probable 1-acyl-sn-glycerol-3-phosphate acyltransferase (SLC1, P33333); Lipase 4 (TGL4, P36165); Lysophosphatidic acid:oleoyl-CoA acyltransferase 1 (LOA1, Q06508); Lipase 5 (TGL5, Q12043); CDP-diacylglycerol--glycerol-3-phosphate 3-phosphatidyltransferase (PGS1, P25578); Phosphatidate cytidylyltransferase, mitochondrial (TAM41, P53230); Phosphatidylglycerophosphatase GEP4, mitochondrial (GEP4, P38812); Protein UPS1, mitochondrial (UPS1, Q05776); Mitochondrial distribution and morphology protein 34 (MDM34, P53083); Phosphatidate cytidylyltransferase (CDS1, P38221); Mitochondrial distribution and morphology protein 35 (MDM35, O60200); Maintenance of mitochondrial morphology protein 1 (MMM1, P41800); Mitochondrial distribution and morphology protein 10 (MDM10, P18409); Mitochondrial distribution and morphology protein 12 (MDM12, Q92328); Cardiolipin synthase (CMP-forming) (CRD1, Q07560); lipase Cldp1 (CENPK1137D_3078, N1P9W4); transacylase Taz1p (CENPK1137D_1833, N1NWI7)

Metabolites
(2E)-Hexadecenoyl-CoA; 1-MLCL(0:0/16:0/16:0/16:0); 1-palmitoylglycerol 3-phosphate; 2-MLCL(16:0/16:0/16:0/0:0); CDP-DG(14:1(11Z)/14:1(11Z)); CDP-DG(18:0/18:1(11Z)); CL(14:1(11Z)/14:1(11Z)/18:0/18:1(11Z)); Coenzyme A; Cytidine monophosphate; Cytidine triphosphate; Glycerol 3-phosphate; Glycerone phosphate; Hydrogen Ion; NADP; NADPH; PA(14:1(11Z)/14:1(11Z)); PG(16:0/16:0); PGP(16:0/16:0); Palmityl-CoA; Phosphate; Pyrophosphate; Water

Description
The biosynthesis of cardiolipin (CL) begins in the endoplasmic reticulum. Glycerone phosphate interacts with an NADPH resulting in the release of NADP and glycerol 3-phosphate. Glycerol 3-phosphate reacts with glycerol-3-phosphate O-acyltransferase resulting in the release of 1-acyl-sn-glycerol 3-phosphate (lysophosphatidic acid or LysoPA). The resulting compound reacts with an acyl-CoA via lysophosphatidate acyltransferase, resulting in the release of a phosphatidic acid (PA or 1,2-diacyl-sn-glycerol 3-phosphate). Phosphatidic acid is transported to the mitochondrial outer membrane. Once in, it gets transported into the mitochondrial inner membrane. The phosphatidic acid reacts with cytidine triphosphate through a phosphatidate cytidyltransferase resulting in the release of a CDP-diacylglycerol (CDP-DG). The resulting compound reacts with a glycerol 3-phosphate through a CDP-diacylglycerol-glycerol-3-phosphate 3-phosphatidyltransferase resulting in the release of cytidine monophosphate and phosphatidylglycerophosphate (PGP). PGP reacts with phosphatidylglycerophosphatase GEP4 resulting in the release of phosphatidylglycerol (PG). PG reacts with a CDP-DG through a cardiolipin synthase resulting in the release of CL and cytidine monophosphate. Cardiolipin remodelling begins with the removal of an acyl chain to form 1-monolysocardiolipin (1-MLCL) via the lipase Cld1p. This is followed by the enzyme Taz1p transferring an acyl chain from a phospholipid (e.g. phosphatidylcholine) to reform cardiolipin.

References
PMID 8196651, PMID 7961476, PMID 15210723, PMID 7476212, PMID 8789261, PMID 9169874, PMID 11544256, PMID 8196765, PMID 24374639, PMID 7608137, PMID 1332308, PMID 8972579, PMID 8203164